One subsystem of target_model_Cluster01_t1pks_nrps (kaist-sbml/gem), a genome-scale metabolic model of an organism or community that the file does not name: 8 reactions and 1 gene.

- progesterone + H+ + Nicotinamide adenine dinucleotide - reduced ⇌ Nicotinamide adenine dinucleotide + pregnenolone in the cytoplasm. Pregnenolone:NAD+ 3-oxidoreductase, encoded by XNR_RS19730.
- 11-deoxycortisol + Nicotinamide adenine dinucleotide - reduced + H+ ⇌ Nicotinamide adenine dinucleotide + 17alpha,21-dihydroxypregnenolone in the cytoplasm. 11-Deoxycortisol delta5-delat4-isomerase;, encoded by XNR_RS19730.
- H+ + androstenedione + Nicotinamide adenine dinucleotide - reduced ⇌ dehydroepiandrosterone + Nicotinamide adenine dinucleotide in the cytoplasm. 3beta-Hydroxyandrost-5-en-17-one:NAD+ 3-oxidoreductase/delta5-delta-4 isomerase, encoded by XNR_RS19730.
- Nicotinamide adenine dinucleotide - reduced + 16alpha-hydroxyandrost-4-ene-3,17-dione + H+ ⇌ Nicotinamide adenine dinucleotide + 16alpha-hydroxydehydroepiandrosterone in the cytoplasm. 16alpha-Hydroxyandrost-4-ene-3,17-dione delta5-delat4-isomerase;, encoded by XNR_RS19730.
- Nicotinamide adenine dinucleotide - reduced + 11-deoxycorticosterone + H+ ⇌ Nicotinamide adenine dinucleotide + 21-hydroxypregnenolone in the cytoplasm. 21-Hydroxypregnenolone:NAD+ 3-oxidoreductase, encoded by XNR_RS19730.
- H+ + Nicotinamide adenine dinucleotide - reduced + testosterone ⇌ Nicotinamide adenine dinucleotide + androst-5-ene-3beta,17beta-diol in the cytoplasm. Testosterone delta5-delat4-isomerase;, encoded by XNR_RS19730.
- cortisol + H+ + Nicotinamide adenine dinucleotide - reduced ⇌ Nicotinamide adenine dinucleotide + 11beta,17alpha,21-trihydroxypregnenolone in the cytoplasm. Cortisol delta5-delat4-isomerase;, encoded by XNR_RS19730.
- 17alpha-hydroxyprogesterone + Nicotinamide adenine dinucleotide - reduced + H+ ⇌ Nicotinamide adenine dinucleotide + 17alpha-hydroxypregnenolone in the cytoplasm. 17alpha-Hydroxypregnenolone:NAD+ 3-oxidoreductase, encoded by XNR_RS19730.

Subsystem: Steroid hormone biosynthesis